Transport, Nuclear in Homo sapiens
Subsystem of IEC1907 (opencobra/cobratoolbox), a genome-scale metabolic model of Homo sapiens. It holds 6 reactions.
The model file names no subsystems; reactions are grouped by the subsystem or pathway that their identifiers have in BiGG, VMH, KEGG or MetaCyc, so a group may be only a fragment of its pathway.

1. tanslocation of 1-alpha,25-Dihydroxyvitamin D3 to nucleus (1a25DHVITD3TRn)
   calcitriol [cytosol] → calcitriol [nucleus]

2. transport of GABA (4ABUTtcn)
   4-Aminobutanoate [cytosol] → 4-Aminobutanoate [nucleus]

3. dATP diffusion in nucleus (DATPtn)
   dATP [cytosol] ⇌ dATP [nucleus]

4. dCTP diffusion in nucleus (DCTPtn)
   dCTP [cytosol] ⇌ dCTP [nucleus]

5. dGTP diffusion in nucleus (DGTPtn)
   dGTP [cytosol] ⇌ dGTP [nucleus]

6. dTTP diffusion in nucleus (DTTPtn)
   dTTP [cytosol] ⇌ dTTP [nucleus]